A KEGG organism pathway
Organism: Brucella abortus S19 (Prokaryotes > Bacteria > Alphaproteobacteria > Brucella)
Projected from a reference pathway through KEGG orthologs, so not all of it need apply to this organism.

## Genes
BAbS19_I02900: acyl-CoA synthase [K01897; EC 6.2.1.3]
BAbS19_I00320: NUDIX hydrolase [K03426; EC 3.6.1.22]
BAbS19_I11370: Isocitrate/isopropylmalate dehydrogenase [K00031; EC 1.1.1.42]
BAbS19_I00140: HMG-CoA lyase-like protein [K01640; EC 4.1.3.4]
BAbS19_II07850: Catalase [K03781; EC 1.11.1.6]
BAbS19_II05060: Copper/Zinc superoxide dismutase [K04565; EC 1.15.1.1]
BAbS19_I05520: Manganese and iron superoxide dismutase [K04564; EC 1.15.1.1]

The pathway described above: Peroxisome - Brucella abortus S19
KEGG pathway bmc04146
Class: Cellular Processes > Transport and catabolism
